Cardiolipin Biosynthesis CL(18:1(9Z)/20:4(5Z,8Z,11Z,14Z)/22:5(7Z,10Z,13Z,16Z,19Z)/22:5(7Z,10Z,13Z,16Z,19Z)) (SMP0079355, PW080371)

Organism: Bos taurus
Category: Metabolic

Summary:
Cardiolipin (CL) is an important component of the inner mitochondrial membrane where it constitutes about 20% of the total lipid composition. It is essential for the optimal function of numerous enzymes that are involved in mitochondrial energy metabolism. (Wikipedia) Cardiolipin biosynthesis occurs mainly in the mitochondria, but there also exists an alternative synthesis route for CDP-diacylglycerol that takes place in the endoplasmic reticulum. This second route may supplement this pathway. All membrane-localized enzymes are coloured dark green in the image. First, dihydroxyacetone phosphate (or glycerone phosphate) from glycolysis is used by the cytosolic enzyme glycerol-3-phosphate dehydrogenase [NAD(+)] to synthesize sn-glycerol 3-phosphate. Second, the mitochondrial outer membrane enzyme glycerol-3-phosphate acyltransferase esterifies an acyl-group to the sn-1 position of sn-glycerol 3-phosphate to form 1-acyl-sn-glycerol 3-phosphate (lysophosphatidic acid or LPA). Third, the enzyme 1-acyl-sn-glycerol-3-phosphate acyltransferase converts LPA into phosphatidic acid (PA or 1,2-diacyl-sn-glycerol 3-phosphate) by esterifying an acyl-group to the sn-2 position of the glycerol backbone. PA is then transferred to the inner mitochondrial membrane to continue cardiolipin synthesis. Fourth, magnesium-dependent phosphatidate cytidylyltransferase catalyzes the conversion of PA into CDP-diacylglycerol. Fifth, CDP-diacylglycerol--glycerol-3-phosphate 3-phosphatidyltransferase synthesizes phosphatidylglycerophosphate (PGP). Sixth, phosphatidylglycerophosphatase and protein-tyrosine phosphatase dephosphorylates PGP to form phosphatidylglycerol (PG). Last, cardiolipin synthase catalyzes the synthesis of cardiolipin by transferring a phosphatidyl group from a second CDP-diacylglycerol to PG. It requires a divalent metal cation cofactor.

Reactions and transport:
1. NADH + Dihydroxyacetone phosphate + Hydrogen Ion => NAD + Glycerol 3-phosphate; catalyst: Glycerol-3-phosphate dehydrogenase [NAD(+)], cytoplasmic (GPD1)
2. Oleoyl-CoA + Glycerol 3-phosphate => Coenzyme A + LPA(18:1(9Z)/0:0); catalyst: Dihydroxyacetone phosphate acyltransferase (GNPAT)
3. LPA(18:1(9Z)/0:0) + Arachidonyl-CoA => PA(18:1(9Z)/20:4(5Z,8Z,11Z,14Z)) + Coenzyme A; catalyst: 1-acyl-sn-glycerol-3-phosphate acyltransferase delta (AGPAT4)
4. Transport: PA(18:1(9Z)/20:4(5Z,8Z,11Z,14Z)) [Mitochondrial Outer Membrane] => PA(18:1(9Z)/20:4(5Z,8Z,11Z,14Z)) [Mitochondrial Inner Membrane]
5. PA(18:1(9Z)/20:4(5Z,8Z,11Z,14Z)) + Cytidine triphosphate => CDP-DG(18:1(9Z)/20:4(5Z,8Z,11Z,14Z)) + Pyrophosphate; catalyst: Phosphatidate cytidylyltransferase 2 (CDS2); EC 2.7.7.41
6. CDP-DG(18:1(9Z)/20:4(5Z,8Z,11Z,14Z)) + Glycerol 3-phosphate => Cytidine monophosphate + PGP(18:1(9Z)/20:4(5Z,8Z,11Z,14Z)); catalyst: CDP-diacylglycerol--glycerol-3-phosphate 3-phosphatidyltransferase, mitochondrial (PGS1); EC 2.7.8.5
7. Water + PGP(18:1(9Z)/20:4(5Z,8Z,11Z,14Z)) => Phosphate + PG(18:1(9Z)/20:4(5Z,8Z,11Z,14Z)); catalyst: Protein tyrosine phosphatase, mitochondrial 1 (PTPMT1)
8. CDP-DG(22:5(7Z,10Z,13Z,16Z,19Z)/22:5(7Z,10Z,13Z,16Z,19Z)) + PG(18:1(9Z)/20:4(5Z,8Z,11Z,14Z)) => Cytidine monophosphate + CL(18:1(9Z)/20:4(5Z,8Z,11Z,14Z)/22:5(7Z,10Z,13Z,16Z,19Z)/22:5(7Z,10Z,13Z,16Z,19Z)); catalyst: CRLS1 protein (CRLS1)

Linked pathways:
Glycolysis via Dihydroxyacetone phosphate

Proteins:
Glycerol-3-phosphate dehydrogenase [NAD(+)], cytoplasmic (GPD1, Q5EA88); Phosphatidate cytidylyltransferase 2 (CDS2, A0JNC1); Dihydroxyacetone phosphate acyltransferase (GNPAT, A4IF87); CDP-diacylglycerol--glycerol-3-phosphate 3-phosphatidyltransferase, mitochondrial (PGS1, Q2KJ28); CRLS1 protein (CRLS1, A5PJS7); Protein tyrosine phosphatase, mitochondrial 1 (PTPMT1, Q2NKZ7); 1-acyl-sn-glycerol-3-phosphate acyltransferase delta (AGPAT4, Q5E9R2)

Metabolites:
Arachidonyl-CoA; CDP-DG(18:1(9Z)/20:4(5Z,8Z,11Z,14Z)); CDP-DG(22:5(7Z,10Z,13Z,16Z,19Z)/22:5(7Z,10Z,13Z,16Z,19Z)); CL(18:1(9Z)/20:4(5Z,8Z,11Z,14Z)/22:5(7Z,10Z,13Z,16Z,19Z)/22:5(7Z,10Z,13Z,16Z,19Z)); Coenzyme A; Cytidine monophosphate; Cytidine triphosphate; Dihydroxyacetone phosphate; Glycerol 3-phosphate; Hydrogen Ion; LPA(18:1(9Z)/0:0); NAD; NADH; Oleoyl-CoA; PA(18:1(9Z)/20:4(5Z,8Z,11Z,14Z)); PG(18:1(9Z)/20:4(5Z,8Z,11Z,14Z)); PGP(18:1(9Z)/20:4(5Z,8Z,11Z,14Z)); Phosphate; Pyrophosphate; Water